AGORA2 Staphylococcus aureus subsp aureus MRSA252: Reactions with no subsystem
Organism: Staphylococcus aureus subsp aureus MRSA252
13 reactions and 19 genes.

1. ATP synthase (four protons for one ATP) (ATPS4), EC 3.6.3.14
   ADP [cytosol] + 4 proton [extracellular space] + hydrogenphosphate [cytosol] -> ATP [cytosol] + Water [cytosol] + 3 proton [cytosol]
   Genes: SAR_RS11425 and SAR_RS11420 and unknown gene and SAR_RS11430 and unknown gene and SAR_RS11440 and unknown genes and SAR_RS11435
   MetaNetX MNXR81785

2. cytochrome oxidase bd (ubiquinol-8: 2 protons) (CYTBD), EC 1.10.3.14
   2 proton [cytosol] + 0.5 O2 [cytosol] + Ubiquinol-8 [cytosol] -> Water [cytosol] + 2 proton [extracellular space] + Ubiquinone-8 [cytosol]
   Genes: 282458.4.1058.peg or 282458.4.1059.peg
   MetaNetX MNXR55178

3. hydrogenase (ubiquinone-8: 2 protons) (HYD1), EC 1.12.99.6
   Hydrogen [cytosol] + 2 proton [cytosol] + Ubiquinone-8 [cytosol] -> 2 proton [extracellular space] + Ubiquinol-8 [cytosol]
   Genes: unknown genes and SAR_RS05395 and unknown genes
   MetaNetX MNXR69266

4. NADH dehydrogenase (ubiquinone-8 ) (NADH5), EC 1.6.5.3
   proton + Nicotinamide adenine dinucleotide - reduced + Ubiquinone-8 -> Nicotinamide adenine dinucleotide + Ubiquinol-8  (cytosol)
   Genes: (SAR_RS04585 or SAR_RS04600) or SAR_RS02240
   MetaNetX MNXR83430

5. Nitrate reductase (Ubiquinol-8) (NO3R1), EC 1.7.99.4
   2 proton [cytosol] + Nitrate [cytosol] + Ubiquinol-8 [cytosol] -> Water [cytosol] + 2 proton [extracellular space] + Nitrite [cytosol] + Ubiquinone-8 [cytosol]
   Genes: 282458.4.2507_3.peg or 282458.4.2508_4.peg or 282458.4.2509_2.peg or 282458.4.2510_1.peg
   MetaNetX MNXR55771

6. Cytochrome oxidase, proton pump (Menaquinol) (CYOmq), EC 1.10.3.12
   4 proton [cytosol] + Menaquinol 8 [cytosol] + 0.5 O2 [cytosol] -> Water [cytosol] + 4 proton [extracellular space] + Menaquinone 8 [cytosol]
   Genes: 282458.4.1029_10.peg or 282458.4.1030_9.peg or 282458.4.1031_11.peg or 282458.4.1032_12.peg

7. NADH dehydrogenase (menaquinone-8 & 0 protons) (NADH10), EC 1.6.5.3
   proton + Menaquinone 8 + Nicotinamide adenine dinucleotide - reduced -> Menaquinol 8 + Nicotinamide adenine dinucleotide  (cytosol)
   Genes: (SAR_RS04585 or SAR_RS04600) or SAR_RS02240
   MetaNetX MNXR83428

8. cytochrome oxidase bd (menaquinol-8: 2 protons) (CYTBD2), EC 1.10.3.12
   2 proton [cytosol] + Menaquinol 8 [cytosol] + 0.5 O2 [cytosol] -> Water [cytosol] + 2 proton [extracellular space] + Menaquinone 8 [cytosol]
   Genes: 282458.4.1058.peg or 282458.4.1059.peg
   MetaNetX MNXR68616

9. bio1
   0.0079397 10-Formyltetrahydrofolate + 0.0079397 2-Demethylmenaquinone 8 + 0.0079397 5-Methyltetrahydrofolate + 0.0079397 acyl carrier protein + 0.0018061 Peptidoglycan polymer (n subunits) + 0.0079397 Adenosylcobalamin + 0.0018061 Anteisoheptadecanoyllipoteichoic acid (n=24), linked, unsubstituted + 0.0018061 Anteisoheptadecanoyllipoteichoic acid (n=24), linked, N-acetyl-D-glucosamine + 0.0018061 Anteisoheptadecanoyllipoteichoic acid (n=24), linked, D-alanine substituted + 0.0018061 Anteisoheptadecanoyllipoteichoic acid (n=24), linked, glucose substituted + 0.26756 L-alanine + 0.0079397 S-Adenosyl-L-methionine + 0.1934 L-arginine + 0.14833 L-asparagine + 0.14833 L-aspartate + 41.2914 ATP + 0.0079397 calcium(2+) + 0.0079397 Chloride + 0.0085871 cardiolipin (tetraoctadecanoyl, n-C18:0) + 0.0085871 cardiolipin (14-methyl-hexadecanoyl, anteiso-C17) + 0.0085871 cardiolipin (15-methyl-hexadecanoyl, iso-C17) + 0.0079397 Coenzyme A + 0.0079397 Co2+ + 0.026124 CTP + 0.0079397 Cu2+ + 0.056954 L-cysteine + 0.018062 dATP + 0.008816 dCTP + 0.008816 dGTP + DNA replication + 0.018062 dTTP + 0.0079397 Flavin adenine dinucleotide oxidized + 0.0079397 Fe2+ + 0.0079397 Fe3+ + 0.261 L-glutamine + 0.261 L-glutamate + 0.40933 Glycine + 0.0018061 glycerol teichoic acid (n=45), linked, unsubstituted + 0.0018061 glycerol teichoic acid (n=45), linked, D-ala substituted + 0.0018061 glycerol teichoic acid (n=45), linked, glucose substituted + 0.0079397 Reduced glutathione + 0.042403 GTP + 41.257 proton + 0.081948 L-histidine + 0.0018061 Isoheptadecanoyllipoteichoic acid (n=24), linked, unsubstituted + 0.0018061 Isoheptadecanoyllipoteichoic acid (n=24), linked, N-acetyl-D-glucosamine + 0.0018061 Isoheptadecanoyllipoteichoic acid (n=24), linked, D-alanine substituted + 0.0018061 Isoheptadecanoyllipoteichoic acid (n=24), linked, glucose substituted + 0.27043 L-isoleucine + 0.0079397 potassium + 0.34746 L-leucine + 0.3237 L-lysine + 0.1135 L-methionine + 0.0079397 magnesium + 0.0079397 Mn2+ + 0.0079397 Menaquinone 8 + 0.0079397 Nicotinamide adenine dinucleotide + 0.0079397 Nicotinamide adenine dinucleotide phosphate + 0.0085871 phosphatidylethanolamine (dioctadecanoyl, n-C18:0) + 0.0085871 Phosphatidylethanolamine (14-methyl-hexadecanoyl, anteiso-C17) + 0.0085871 Phosphatidylethanolamine (15-methyl-hexadecanoyl, iso-C17) + 0.0085871 Phosphatidylglycerol (dioctadecanoyl, n-C18:0) + 0.0085871 Phosphatidylglycerol (14-methyl-hexadecanoyl, anteiso-C17) + 0.0085871 Phosphatidylglycerol (15-methyl-hexadecanoyl, iso-C17) + 0.17619 L-phenylalanine + 0.0079397 Protoheme + 0.16103 L-proline + Protein biosynthesis + 0.0079397 Putrescine + 0.0079397 Pyridoxal 5-phosphate + 0.0079397 Ubiquinone-8 + 0.0079397 Riboflavin + RNA transcription + 0.21675 L-serine + 0.0079397 Siroheme + 0.0079397 sulfate + 0.0079397 Spermidine + 0.0018061 Stearoyllipoteichoic acid (n=24), linked, unsubstituted + 0.0018061 Stearoyllipoteichoic acid (n=24), linked, N-acetyl-D-glucosamine + 0.0018061 Stearoyllipoteichoic acid (n=24), linked, D-alanine substituted + 0.0018061 Stearoyllipoteichoic acid (n=24), linked, glucose substituted + 0.0018061 minor teichoic acid (acetylgalactosamine glucose phosphate, n=30) + 0.001806 teichuronic acid (GlcA + GalNac, 45 repeating unit) + 0.0079397 5,6,7,8-Tetrahydrofolate + 0.0079397 Thiamine diphosphate + 0.18684 L-threonine + 0.054496 L-tryptophan + 0.11104 L-tyrosine + 0.0018061 Undecaprenyl diphosphate + 0.001806 UDP-D-glucuronate + 0.028225 UTP + 0.30772 L-valine + 0.0079397 Zinc -> 0.0072242 Peptidoglycan polymer (n-1 subunits) + 41.257 ADP + 0.0079397 apoprotein + Produced biomass + 0.0079397 Cobinamide + 0.0079397 5,6-Dimethylbenzimidazole + 45.354 Water + 41.2491 hydrogenphosphate + 0.1849 Diphosphate  (cytosol)

10. Nitrate reductase (Menaquinol-8) (NO3R2), EC 1.7.99.4
   2 proton [cytosol] + Menaquinol 8 [cytosol] + Nitrate [cytosol] -> Water [cytosol] + 2 proton [extracellular space] + Menaquinone 8 [cytosol] + Nitrite [cytosol]
   Genes: 282458.4.2507_3.peg or 282458.4.2508_4.peg or 282458.4.2509_2.peg or 282458.4.2510_1.peg
   MetaNetX MNXR69545

11. Trimethylamine N-oxide reductase (menaquinol 8) (TMAOR1), EC 1.6.6.9
   proton + Menaquinol 8 + Trimethylamine N-oxide -> Water + Menaquinone 8 + trimethylamine  (cytosol)
   MetaNetX MNXR26708

12. NADH dehydrogenase (demethylmenaquinone-8 & 0 protons) (NADH9), EC 1.6.5.3
   2-Demethylmenaquinone 8 + proton + Nicotinamide adenine dinucleotide - reduced -> 2-Demethylmenaquinol 8 + Nicotinamide adenine dinucleotide  (cytosol)
   Genes: (SAR_RS04600 or SAR_RS04585) or SAR_RS02240
   MetaNetX MNXR26765

13. Trimethylamine N-oxide reductase (demethylmenaquinol 8) (TMAOR2), EC 1.6.6.9
   2-Demethylmenaquinol 8 + proton + Trimethylamine N-oxide -> 2-Demethylmenaquinone 8 + Water + trimethylamine  (cytosol)
   MetaNetX MNXR26771

Genes: SAR_RS11425, SAR_RS11420, SAR_RS11430, SAR_RS11440, SAR_RS11435, 282458.4.1029_10.peg, 282458.4.1030_9.peg, 282458.4.1031_11.peg, 282458.4.1032_12.peg, 282458.4.1058.peg, 282458.4.1059.peg, SAR_RS05395, SAR_RS04585, SAR_RS04600, SAR_RS02240, 282458.4.2507_3.peg, 282458.4.2508_4.peg, 282458.4.2509_2.peg, 282458.4.2510_1.peg